Path2Models BMID000000142136: Nitrotoluene degradation
Organism: Mycobacterium tuberculosis (strain CCDC5180)
2 reactions and 4 genes.
The model assigns no subsystems; reactions are grouped by the KEGG pathway of their KEGG reaction, so a group may be only a fragment of its pathway. Arrows are two-way because the pipeline did not curate directions.

reaction | equation | compartment | EC | gene rule | PMID
MNXR17780_i: acetyl-CoA:2,4-diamino-6-nitrotoluene N-acetyltransferase | acetyl-CoA(4-) + 2,4-Diamino-6-nitrotoluene ⇌ 4-Acetamido-2-amino-6-nitrotoluene + CoA | intracellular | 2.3.1.5 | CCDC5180_3259 | -
MNXR17778_i: R08034 | 2,4-Diamino-6-nitrotoluene ⇌ 2,4-Diamino-6-hydroxylaminotoluene | intracellular | 1.12.7.2, 1.12.99.6, 1.2.7.1, 1.2.7.4, 1.2.99.2, 2.1.1.245 | CCDC5180_0346 or CCDC5180_0347 or CCDC5180_0348 | -